Published model iAC560: Secondary transporters
Organism: Leishmania major strain Friedlin
1 reaction and 4 genes.
The model file names no subsystems; reactions are grouped by the subsystem or pathway that their identifiers have in BiGG, VMH, KEGG or MetaCyc, so a group may be only a fragment of its pathway.

1. alpha-glucose transport, extracellular (GLCAt2)
   alpha D glucose [extracellular_space] + H [extracellular_space] -> alpha D glucose [cytosol] + H [cytosol]
   Genes: LmjF36.6300 [LmjF36_DOT_6300] or LmjF33.0290 [LmjF33_DOT_0290] or LmjF36.6280 [LmjF36_DOT_6280] or LmjF36.6290 [LmjF36_DOT_6290]